One subsystem of Model Exported from COBRA Toolbox (emilpaulitz/PCM), a genome-scale metabolic model of Arabidopsis thaliana: 5 reactions and 11 genes.

reaction | equation | compartment | EC | gene rule | PMID
Phosphoglucomutase | beta-D-glucose 6-phosphate ⇌ Glucose 1-phosphate | chloroplast | 5.4.2.2 | lcl_NC_033797.1_prot_XP_020261694.1_2759 or lcl_NC_033799.1_prot_XP_020268953.1_806 or lcl_NC_033801.1_prot_XP_020277160.1_3316 | -
G1P adenylyltransferase | Adenosine 5-triphosphate + H+, proton + Glucose 1-phosphate → Diphosphate, Pyrophosphate + ADP-Glucose | chloroplast | 2.7.7.27 | (APS2 [At1g05610] and APL2 [At1g27680]) or (APS2 [At1g05610] and APL4 [At2g21590]) or (APS2 [At1g05610] and APL3 [At4g39210]) or (APS2 [At1g05610] and lcl_NC_033796.1_prot_XP_020258102.1_3502) or (APL2 [At1g27680] and lcl_NC_033800.1_prot_XP_020273691.1_4434) or (APL4 [At2g21590] and lcl_NC_033800.1_prot_XP_020273691.1_4434) or (APL3 [At4g39210] and lcl_NC_033800.1_prot_XP_020273691.1_4434) or (lcl_NC_033796.1_prot_XP_020258102.1_3502 and lcl_NC_033800.1_prot_XP_020273691.1_4434) | -
starch synthase | H2O, water + ADP-Glucose → Adenosine 5-diphosphate + H+, proton + Starch, X+1 glucose units | chloroplast | 2.4.1.21 | LOC109825695 or LOC109833869 | -
starch synthase | ADP-Glucose + Starch, X+1 glucose units → Adenosine 5-diphosphate + H+, proton + Starch, X+2 glucose units | chloroplast | 2.4.1.21 | LOC109825695 or LOC109833869 | -
starch synthase | ADP-Glucose + Starch, X+2 glucose units → Adenosine 5-diphosphate + H+, proton + Starch, X+3 glucose units | chloroplast | 2.4.1.21 | LOC109825695 or LOC109833869 | -

Genes: lcl_NC_033797.1_prot_XP_020261694.1_2759, lcl_NC_033799.1_prot_XP_020268953.1_806, lcl_NC_033801.1_prot_XP_020277160.1_3316, APS2, APL2, APL4, APL3, lcl_NC_033796.1_prot_XP_020258102.1_3502, lcl_NC_033800.1_prot_XP_020273691.1_4434, LOC109825695, LOC109833869

Subsystem: starch synthesis